One subsystem of SRR9275007.asm1 (Gibbons-Lab/2021_microbiome_course_data), a genome-scale metabolic model of an organism or community that the file does not name: 3 reactions and 2 genes.
The model file names no subsystems; reactions are grouped by the subsystem or pathway that their identifiers have in BiGG, VMH, KEGG or MetaCyc, so a group may be only a fragment of its pathway.

1. L-aspartate oxidase, EC 1.4.1.21
   L-Aspartate + NAD+ => 2 H+ + Iminoaspartate + NADH  (cytosol)
   Genes: k141_53_127

2. L-aspartate oxidase, EC 1.4.1.21
   L-Aspartate + NADP+ => 2 H+ + Iminoaspartate + NADPH  (cytosol)
   Genes: k141_53_127

3. NAPRTase (rev), EC 2.4.2.11
   H+ + Nicotinate + 5-Phospho-alpha-D-ribose 1-diphosphate <=> Nicotinate D-ribonucleotide + Diphosphate  (cytosol)
   Genes: k141_69_1

Genes: k141_53_127, k141_69_1

Subsystem: Nicotinate and nicotinamide metabolism